Automatically generated model for Zebrafish-Liver-het - Zebrafish-Liver-het (SimonLammmm/ad-pd-retinoid): Terpenoid backbone biosynthesis
Organism: an organism or community that the file does not name
4 reactions.
The model file names no subsystems; reactions are grouped by the subsystem or pathway that their identifiers have in BiGG, VMH, KEGG or MetaCyc, so a group may be only a fragment of its pathway.

- ATP + R 5-Diphosphomevalonate C6H10O10P2 -> ADP + Phosphate + CO2 + Isopentenyl diphosphate in the peroxisomal matrix. ATP:(R)-5-diphosphomevalonate carboxy-lyase (adding ATP; isopentenyl-diphosphate-forming); [peroxisome] (EC 4.1.1.33), no gene assigned.
- Isopentenyl diphosphate <-> Dimethylallyl diphosphate in the peroxisomal matrix. Isopentenyl-diphosphate delta3-delta2-isomerase [peroxisome] (EC 5.3.3.2), no gene assigned.
- Isopentenyl diphosphate + Dimethylallyl diphosphate -> Diphosphate + Geranyl diphosphate in the peroxisomal matrix. Dimethylallyl-diphosphate:isopentenyl-diphosphate dimethylallyltranstransferase [peroxisome] (EC 2.5.1.1), no gene assigned.
- Isopentenyl diphosphate [peroxisomal matrix] + Geranyl diphosphate [peroxisomal matrix] -> Diphosphate [peroxisomal matrix] + Farnesyl diphosphate [membrane]. Geranyl-diphosphate:isopentenyl-diphosphate geranyltrans-transferase [peroxisome] (EC 2.5.1.1), no gene assigned.